Pathway: Metabolic pathways - Streptomyces albidoflavus (part 2 of 9)
KEGG pathway salb01100
Organism: Streptomyces albidoflavus (Prokaryotes > Bacteria > Actinomycetota > Streptomyces)
The steps and any description are KEGG's general ones. This genome's genes are matched to them by orthology.

Methionine biosynthesis, aspartate => homoserine => methionine (module M00017, complete in this genome)
5) O-Succinyl-L-homoserine <=> L-Cystathionine. O-Succinyl-L-homoserine + L-Cysteine <=> L-Cystathionine + Succinate (R03260, EC 2.5.1.48). Catalysed by cystathionine gamma-synthase: XNR_4037.
6) From the product of step 3: L-Homoserine <=> O-Phospho-L-homoserine. ATP + L-Homoserine <=> ADP + O-Phospho-L-homoserine (R01771, EC 2.7.1.39). Catalysed by homoserine kinase: XNR_1477.
7) O-Phospho-L-homoserine <=> L-Cystathionine. Reaction R13363. No gene is listed for this step.
8) L-Cystathionine <=> L-Homocysteine. L-Cystathionine + H2O <=> L-Homocysteine + Ammonia + Pyruvate (R01286, EC 4.4.1.13). Catalysed by cysteine-S-conjugate beta-lyase: XNR_3196.
9) L-Homocysteine <=> L-Methionine. 5-Methyltetrahydrofolate + L-Homocysteine <=> Tetrahydrofolate + L-Methionine (R00946, EC 2.1.1.13). Catalysed by 5-methyltetrahydrofolate--homocysteine methyltransferase: XNR_5171. Alternatively: 5-Methyltetrahydropteroyltri-L-glutamate + L-Homocysteine <=> Tetrahydropteroyltri-L-glutamate + L-Methionine (R04405, EC 2.1.1.14). Catalysed by 5-methyltetrahydropteroyltriglutamate--homocysteine methyltransferase: XNR_0885.

Cobalamin biosynthesis, cobyrinate a,c-diamide => cobalamin (module M00122, complete in this genome)
1) Cob(II)yrinate a,c diamide <=> Adenosyl cobyrinate a,c diamide. 2 ATP + 2 Cob(II)yrinate a,c diamide + [Reduced NADPH---hemoprotein reductase] <=> 2 Triphosphate + 2 Adenosyl cobyrinate a,c diamide + [Oxidized NADPH---hemoprotein reductase] (R12184, EC 2.5.1.17). Catalysed by cob(I)alamin adenosyltransferase: XNR_1453; cob(I)alamin adenosyltransferase: XNR_4970.
2) Adenosyl cobyrinate a,c diamide <=> Adenosyl cobyrinate hexaamide. Adenosyl cobyrinate a,c diamide + 4 L-Glutamine + 4 ATP + 4 H2O <=> Adenosyl cobyrinate hexaamide + 4 L-Glutamate + 4 Orthophosphate + 4 ADP (R05225, EC 6.3.5.10). Catalysed by adenosylcobyric acid synthase: XNR_4972.
3) Adenosyl cobyrinate hexaamide <=> Adenosyl cobinamide. ATP + Adenosyl cobyrinate hexaamide + (R)-1-Aminopropan-2-ol <=> ADP + Orthophosphate + Adenosyl cobinamide (R07302, EC 6.3.1.10). Catalysed by adenosylcobinamide-phosphate synthase: XNR_4973.
4) Adenosyl cobinamide <=> Adenosyl cobinamide phosphate. Adenosyl cobinamide + ATP <=> Adenosyl cobinamide phosphate + ADP (R05221, EC 2.7.1.156). Catalysed by adenosylcobinamide kinase / adenosylcobinamide-phosphate guanylyltransferase: XNR_4708. Alternatively: Adenosyl cobinamide + GTP <=> Adenosyl cobinamide phosphate + GDP (R06558, EC 2.7.1.156). Catalysed by adenosylcobinamide kinase / adenosylcobinamide-phosphate guanylyltransferase: XNR_4708.
Alternative to steps 3-4: Adenosyl cobyrinate hexaamide <=> Adenosyl cobinamide phosphate. Adenosyl cobyrinate hexaamide + D-1-Aminopropan-2-ol O-phosphate + ATP <=> Adenosyl cobinamide phosphate + ADP + Orthophosphate (R06529, EC 6.3.1.10). Catalysed by adenosylcobinamide-phosphate synthase: XNR_4973.
5) Adenosyl cobinamide phosphate <=> Adenosine-GDP-cobinamide. Adenosyl cobinamide phosphate + GTP <=> Adenosine-GDP-cobinamide + Diphosphate (R05222, EC 2.7.7.62). Catalysed by adenosylcobinamide kinase / adenosylcobinamide-phosphate guanylyltransferase: XNR_4708.
6) New starting compound: Dimethylbenzimidazole <=> N1-(5-Phospho-alpha-D-ribosyl)-5,6-dimethylbenzimidazole. Nicotinate D-ribonucleotide + Dimethylbenzimidazole <=> Nicotinate + N1-(5-Phospho-alpha-D-ribosyl)-5,6-dimethylbenzimidazole + H+ (R04148, EC 2.4.2.21). Catalysed by nicotinate-nucleotide--dimethylbenzimidazole phosphoribosyltransferase: XNR_4706, XNR_5294.
7) N1-(5-Phospho-alpha-D-ribosyl)-5,6-dimethylbenzimidazole <=> alpha-Ribazole. N1-(5-Phospho-alpha-D-ribosyl)-5,6-dimethylbenzimidazole + H2O <=> alpha-Ribazole + Orthophosphate (R04594, EC 3.1.3.73). Catalysed by ribonuclease H / adenosylcobalamin/alpha-ribazole phosphatase: XNR_4583.
8) Adenosine-GDP-cobinamide + alpha-Ribazole <=> Cobamide coenzyme. Cobamide coenzyme + GMP <=> Adenosine-GDP-cobinamide + alpha-Ribazole (R05223, EC 2.7.8.26). Catalysed by adenosylcobinamide-GDP ribazoletransferase: XNR_4704.

Gluconeogenesis, oxaloacetate => fructose-6P (module M00003, complete in this genome)
1) Oxaloacetate <=> Phosphoenolpyruvate. GTP + Oxaloacetate <=> GDP + Phosphoenolpyruvate + CO2 (R00431, EC 4.1.1.32). Catalysed by phosphoenolpyruvate carboxykinase (GTP): XNR_4062. Alternatively: ITP + Oxaloacetate <=> IDP + Phosphoenolpyruvate + CO2 (R00726, EC 4.1.1.32). Catalysed by phosphoenolpyruvate carboxykinase (GTP): XNR_4062.
2) Phosphoenolpyruvate <=> 2-Phospho-D-glycerate. Reaction R00658 (XNR_2005, XNR_2219), as in step 9 of module M00001.
3) 2-Phospho-D-glycerate <=> 3-Phospho-D-glycerate. Reaction R01518 (XNR_3385, XNR_2045, XNR_2381), as in step 8 of module M00001.
4) 3-Phospho-D-glycerate <=> 3-Phospho-D-glyceroyl phosphate. Reaction R01512 (XNR_4920), as in step 7 of module M00001.
5) 3-Phospho-D-glyceroyl phosphate <=> D-Glyceraldehyde 3-phosphate. Reaction R01061 (XNR_0959, XNR_3771, XNR_4919), as in step 6 of module M00001.
6) D-Glyceraldehyde 3-phosphate <=> Glycerone phosphate. Reaction R01015 (XNR_4921), as in step 5 of module M00001.
7) Glycerone phosphate + D-Glyceraldehyde 3-phosphate <=> D-Fructose 1,6-bisphosphate. Reaction R01068 (XNR_2411, XNR_3195), as in step 4 of module M00001.
8) D-Fructose 1,6-bisphosphate <=> D-Fructose 6-phosphate. D-Fructose 1,6-bisphosphate + H2O <=> D-Fructose 6-phosphate + Orthophosphate (R00762, EC 3.1.3.11). Catalysed by fructose-1,6-bisphosphatase II: XNR_4139.

C5 isoprenoid biosynthesis, non-mevalonate pathway (module M00096, complete in this genome)
1) D-Glyceraldehyde 3-phosphate + Pyruvate <=> 1-Deoxy-D-xylulose 5-phosphate. Pyruvate + D-Glyceraldehyde 3-phosphate <=> 1-Deoxy-D-xylulose 5-phosphate + CO2 (R05636, EC 2.2.1.7). Catalysed by 1-deoxy-D-xylulose-5-phosphate synthase: XNR_0772.
2) 1-Deoxy-D-xylulose 5-phosphate <=> 2-C-Methyl-D-erythritol 4-phosphate. 2-C-Methyl-D-erythritol 4-phosphate + NADP+ <=> 1-Deoxy-D-xylulose 5-phosphate + NADPH + H+ (R05688, EC 1.1.1.267). Catalysed by 1-deoxy-D-xylulose-5-phosphate reductoisomerase: XNR_1164.
3) 2-C-Methyl-D-erythritol 4-phosphate <=> 4-(Cytidine 5'-diphospho)-2-C-methyl-D-erythritol. 2-C-Methyl-D-erythritol 4-phosphate + CTP <=> 4-(Cytidine 5'-diphospho)-2-C-methyl-D-erythritol + Diphosphate (R05633, EC 2.7.7.60). Catalysed by 2-C-methyl-D-erythritol 4-phosphate cytidylyltransferase: XNR_2567.
4) 4-(Cytidine 5'-diphospho)-2-C-methyl-D-erythritol <=> 2-Phospho-4-(cytidine 5'-diphospho)-2-C-methyl-D-erythritol. 4-(Cytidine 5'-diphospho)-2-C-methyl-D-erythritol + ATP <=> 2-Phospho-4-(cytidine 5'-diphospho)-2-C-methyl-D-erythritol + ADP (R05634, EC 2.7.1.148). Catalysed by 4-diphosphocytidyl-2-C-methyl-D-erythritol kinase: XNR_2086.
5) 2-Phospho-4-(cytidine 5'-diphospho)-2-C-methyl-D-erythritol <=> 2-C-Methyl-D-erythritol 2,4-cyclodiphosphate. 2-Phospho-4-(cytidine 5'-diphospho)-2-C-methyl-D-erythritol <=> 2-C-Methyl-D-erythritol 2,4-cyclodiphosphate + CMP (R05637, EC 4.6.1.12). Catalysed by 2-C-methyl-D-erythritol 2,4-cyclodiphosphate synthase: XNR_2566.
6) 2-C-Methyl-D-erythritol 2,4-cyclodiphosphate <=> 1-Hydroxy-2-methyl-2-butenyl 4-diphosphate. 2-C-Methyl-D-erythritol 2,4-cyclodiphosphate + 2 Reduced ferredoxin <=> 1-Hydroxy-2-methyl-2-butenyl 4-diphosphate + H2O + 2 Oxidized ferredoxin (R08689, EC 1.17.7.1). Catalysed by (E)-4-hydroxy-3-methylbut-2-enyl-diphosphate synthase: XNR_1162. Alternatively: 1-Hydroxy-2-methyl-2-butenyl 4-diphosphate + H2O + Oxidized flavodoxin <=> 2-C-Methyl-D-erythritol 2,4-cyclodiphosphate + Reduced flavodoxin (R10859, EC 1.17.7.3). Catalysed by (E)-4-hydroxy-3-methylbut-2-enyl-diphosphate synthase: XNR_1162.
7) 1-Hydroxy-2-methyl-2-butenyl 4-diphosphate <=> Isopentenyl diphosphate. 1-Hydroxy-2-methyl-2-butenyl 4-diphosphate + 2 Reduced ferredoxin + 2 H+ <=> Isopentenyl diphosphate + 2 Oxidized ferredoxin + H2O (R05884, EC 1.17.7.4). Catalysed by 4-hydroxy-3-methylbut-2-en-1-yl diphosphate reductase: XNR_4145.
8) Isopentenyl diphosphate <=> Dimethylallyl diphosphate (R01123, EC 5.3.3.2). Catalysed by isopentenyl-diphosphate Delta-isomerase: XNR_0281.

Heme biosynthesis, bacteria, glutamyl-tRNA => coproporphyrin III => heme (module M00926, complete in this genome)
1) L-Glutamyl-tRNA(Glu) <=> (S)-4-Amino-5-oxopentanoate. L-Glutamyl-tRNA(Glu) + NADPH + H+ <=> (S)-4-Amino-5-oxopentanoate + tRNA(Glu) + NADP+ (R04109, EC 1.2.1.70). Catalysed by glutamyl-tRNA reductase: XNR_3531.
2) (S)-4-Amino-5-oxopentanoate <=> 5-Aminolevulinate. 5-Aminolevulinate <=> (S)-4-Amino-5-oxopentanoate (R02272, EC 5.4.3.8). Catalysed by glutamate-1-semialdehyde 2,1-aminomutase: XNR_3555.
3) 5-Aminolevulinate <=> Porphobilinogen. 2 5-Aminolevulinate <=> Porphobilinogen + 2 H2O (R00036, EC 4.2.1.24). Catalysed by porphobilinogen synthase: XNR_3534.
4) Porphobilinogen <=> Hydroxymethylbilane. 4 Porphobilinogen + H2O <=> Hydroxymethylbilane + 4 Ammonia (R00084, EC 2.5.1.61). Catalysed by hydroxymethylbilane synthase: XNR_3532.
5) Hydroxymethylbilane <=> Uroporphyrinogen III. Hydroxymethylbilane <=> Uroporphyrinogen III + H2O (R03165, EC 4.2.1.75). Catalysed by uroporphyrinogen-III synthase: XNR_1849; uroporphyrinogen III methyltransferase / synthase: XNR_3533.
6) Uroporphyrinogen III <=> Coproporphyrinogen III. Uroporphyrinogen III <=> Coproporphyrinogen III + 4 CO2 (R03197, EC 4.1.1.37). Catalysed by uroporphyrinogen decarboxylase: XNR_0762.
7) Coproporphyrinogen III <=> Coproporphyrin III. Coproporphyrinogen III + 3 Oxygen <=> Coproporphyrin III + 3 Hydrogen peroxide (R04178, EC 1.3.3.15). Catalysed by protoporphyrinogen/coproporphyrinogen III oxidase: XNR_0759.
8) Coproporphyrin III <=> Fe-coproporphyrin III. Fe-coproporphyrin III + 2 H+ <=> Coproporphyrin III + Fe2+ (R11329, EC 4.99.1.9). Catalysed by protoporphyrin/coproporphyrin ferrochelatase: XNR_1013.
9) Fe-coproporphyrin III <=> Heme. Fe-coproporphyrin III + 2 Hydrogen peroxide <=> Heme + 2 CO2 + 4 H2O (R11522, EC 1.3.98.5). Catalysed by hydrogen peroxide-dependent heme synthase: XNR_0758.

Deoxyribonucleotide biosynthesis, ADP/GDP/CDP/UDP => dATP/dGTP/dCTP/dUTP (module M00053, complete in this genome)
1) ADP <=> dADP. dADP + Thioredoxin disulfide + H2O <=> Thioredoxin + ADP (R02017, EC 1.17.4.1). Catalysed by ribonucleoside-diphosphate reductase alpha chain: XNR_1059, XNR_1577; ribonucleoside-diphosphate reductase beta chain: XNR_1578.
2) dADP <=> dATP. ATP + dADP <=> ADP + dATP (R01137, EC 2.7.4.6). Catalysed by nucleoside-diphosphate kinase: XNR_4333.
3) New starting compound: GDP <=> dGDP. dGDP + Thioredoxin disulfide + H2O <=> GDP + Thioredoxin (R02019, EC 1.17.4.1). Catalysed by ribonucleoside-diphosphate reductase alpha chain: XNR_1059, XNR_1577; ribonucleoside-diphosphate reductase beta chain: XNR_1578.
4) dGDP <=> dGTP. ATP + dGDP <=> ADP + dGTP (R01857, EC 2.7.4.6). Catalysed by nucleoside-diphosphate kinase: XNR_4333.
5) New starting compound: CDP <=> dCDP. dCDP + Thioredoxin disulfide + H2O <=> Thioredoxin + CDP (R02024, EC 1.17.4.1). Catalysed by ribonucleoside-diphosphate reductase alpha chain: XNR_1059, XNR_1577; ribonucleoside-diphosphate reductase beta chain: XNR_1578.
6) dCDP <=> dCTP. ATP + dCDP <=> ADP + dCTP (R02326, EC 2.7.4.6). Catalysed by nucleoside-diphosphate kinase: XNR_4333.
7) New starting compound: UDP <=> dUDP. dUDP + Thioredoxin disulfide + H2O <=> Thioredoxin + UDP (R02018, EC 1.17.4.1). Catalysed by ribonucleoside-diphosphate reductase alpha chain: XNR_1059, XNR_1577; ribonucleoside-diphosphate reductase beta chain: XNR_1578.
8) dUDP <=> dUTP. ATP + dUDP <=> ADP + dUTP (R02331, EC 2.7.4.6). Catalysed by nucleoside-diphosphate kinase: XNR_4333.

Siroheme biosynthesis, glutamyl-tRNA => siroheme (module M00846, complete in this genome)
1) L-Glutamyl-tRNA(Glu) <=> (S)-4-Amino-5-oxopentanoate. Reaction R04109 (XNR_3531), as in step 1 of module M00926.
2) (S)-4-Amino-5-oxopentanoate <=> 5-Aminolevulinate. Reaction R02272 (XNR_3555), as in step 2 of module M00926.
3) 5-Aminolevulinate <=> Porphobilinogen. Reaction R00036 (XNR_3534), as in step 3 of module M00926.
4) Porphobilinogen <=> Hydroxymethylbilane. Reaction R00084 (XNR_3532), as in step 4 of module M00926.
5) Hydroxymethylbilane <=> Uroporphyrinogen III. Reaction R03165 (XNR_1849, XNR_3533), as in step 5 of module M00926.
6) Uroporphyrinogen III <=> Precorrin 2. 2 S-Adenosyl-L-methionine + Uroporphyrinogen III <=> 2 S-Adenosyl-L-homocysteine + Precorrin 2 (R03194, EC 2.1.1.107). Catalysed by uroporphyrin-III C-methyltransferase / precorrin-2 dehydrogenase / sirohydrochlorin ferrochelatase: XNR_5295; uroporphyrinogen III methyltransferase / synthase: XNR_3533.
7) Precorrin 2 <=> Sirohydrochlorin. Precorrin 2 + NAD+ <=> Sirohydrochlorin + NADH + H+ (R03947, EC 1.3.1.76). Catalysed by uroporphyrin-III C-methyltransferase / precorrin-2 dehydrogenase / sirohydrochlorin ferrochelatase: XNR_5295.
8) Sirohydrochlorin <=> Siroheme. Siroheme + 2 H+ <=> Fe2+ + Sirohydrochlorin (R02864, EC 4.99.1.4). Catalysed by uroporphyrin-III C-methyltransferase / precorrin-2 dehydrogenase / sirohydrochlorin ferrochelatase: XNR_5295.

NAD biosynthesis, aspartate => quinolinate => NAD (module M00115, complete in this genome)
1) L-Aspartate <=> Iminoaspartate. L-Aspartate + Oxygen <=> Iminoaspartate + Hydrogen peroxide (R00481, EC 1.4.3.16). Catalysed by L-aspartate oxidase: XNR_3474. Alternatively: L-Aspartate + NAD+ <=> Iminoaspartate + NADH + H+ (R07410, EC 1.4.1.21). Catalysed by aspartate dehydrogenase: XNR_0361. Alternatively: L-Aspartate + NADP+ <=> Iminoaspartate + NADPH + H+ (R07407, EC 1.4.1.21). Catalysed by aspartate dehydrogenase: XNR_0361.
2) Iminoaspartate <=> Quinolinate. Quinolinate + 2 H2O + Orthophosphate <=> Iminoaspartate + Glycerone phosphate (R04292, EC 2.5.1.72). Catalysed by quinolinate synthase: XNR_4717.
3) Quinolinate <=> Nicotinate D-ribonucleotide. Nicotinate D-ribonucleotide + Diphosphate + CO2 <=> Quinolinate + 5-Phospho-alpha-D-ribose 1-diphosphate (R03348, EC 2.4.2.19). Catalysed by nicotinate-nucleotide pyrophosphorylase (carboxylating): XNR_3475.
4) Nicotinate D-ribonucleotide <=> Deamino-NAD+. ATP + Nicotinate D-ribonucleotide <=> Diphosphate + Deamino-NAD+ (R03005, EC 2.7.7.18). Catalysed by nicotinate-nucleotide adenylyltransferase: XNR_4358.
5) Deamino-NAD+ <=> NAD+. ATP + Deamino-NAD+ + L-Glutamine + H2O <=> AMP + Diphosphate + NAD+ + L-Glutamate (R00257, EC 6.3.5.1). Catalysed by NAD+ synthase (glutamine-hydrolysing): XNR_4626.

UDP-MurNAc biosynthesis, Fru-6P => UDP-MurNAc (module M00995, complete in this genome)
1) D-Fructose 6-phosphate <=> D-Glucosamine 6-phosphate. L-Glutamine + D-Fructose 6-phosphate <=> L-Glutamate + D-Glucosamine 6-phosphate (R00768, EC 2.6.1.16). Catalysed by glutamine---fructose-6-phosphate transaminase (isomerizing): XNR_3766, XNR_4184.
2) D-Glucosamine 6-phosphate <=> alpha-D-Glucosamine 1-phosphate. alpha-D-Glucosamine 1-phosphate <=> D-Glucosamine 6-phosphate (R02060, EC 5.4.2.10). Catalysed by phosphoglucosamine mutase: XNR_3762.
3) alpha-D-Glucosamine 1-phosphate <=> N-Acetyl-alpha-D-glucosamine 1-phosphate. Acetyl-CoA + alpha-D-Glucosamine 1-phosphate <=> CoA + N-Acetyl-alpha-D-glucosamine 1-phosphate (R05332, EC 2.3.1.157). Catalysed by bifunctional UDP-N-acetylglucosamine pyrophosphorylase / glucosamine-1-phosphate N-acetyltransferase: XNR_2060.
4) N-Acetyl-alpha-D-glucosamine 1-phosphate <=> UDP-N-acetyl-alpha-D-glucosamine. UTP + N-Acetyl-alpha-D-glucosamine 1-phosphate <=> Diphosphate + UDP-N-acetyl-alpha-D-glucosamine (R00416, EC 2.7.7.23). Catalysed by bifunctional UDP-N-acetylglucosamine pyrophosphorylase / glucosamine-1-phosphate N-acetyltransferase: XNR_2060.
5) UDP-N-acetyl-alpha-D-glucosamine <=> UDP-N-acetyl-3-(1-carboxyvinyl)-D-glucosamine. Phosphoenolpyruvate + UDP-N-acetyl-alpha-D-glucosamine <=> UDP-N-acetyl-3-(1-carboxyvinyl)-D-glucosamine + Orthophosphate (R00660, EC 2.5.1.7). Catalysed by UDP-N-acetylglucosamine 1-carboxyvinyltransferase: XNR_0786, XNR_1843.
6) UDP-N-acetyl-3-(1-carboxyvinyl)-D-glucosamine <=> UDP-N-acetylmuramate. UDP-N-acetylmuramate + NAD+ <=> UDP-N-acetyl-3-(1-carboxyvinyl)-D-glucosamine + NADH + H+ (R03191, EC 1.3.1.98). Catalysed by UDP-N-acetylmuramate dehydrogenase: XNR_3700. Alternatively: UDP-N-acetylmuramate + NADP+ <=> UDP-N-acetyl-3-(1-carboxyvinyl)-D-glucosamine + NADPH + H+ (R03192, EC 1.3.1.98). Catalysed by UDP-N-acetylmuramate dehydrogenase: XNR_3700.

Methylcitrate cycle (module M00982, complete in this genome)
1) Oxaloacetate + Propanoyl-CoA <=> 2-Methylcitrate. 2-Methylcitrate + CoA <=> Propanoyl-CoA + Oxaloacetate + H2O (R00931, EC 2.3.3.5). Catalysed by 2-methylcitrate synthase: XNR_0149.
2) 2-Methylcitrate <=> 2-Methyl-trans-aconitate. Reaction R11263. No gene is listed for this step.
3) 2-Methyl-trans-aconitate <=> (Z)-But-2-ene-1,2,3-tricarboxylate. Reaction R11264. No gene is listed for this step.
Alternative to steps 2-3: 2-Methylcitrate <=> (Z)-But-2-ene-1,2,3-tricarboxylate. 2-Methylcitrate <=> (Z)-But-2-ene-1,2,3-tricarboxylate + H2O (R04424, EC 4.2.1.79). Catalysed by 2-methylcitrate dehydratase: XNR_0147.
4) (Z)-But-2-ene-1,2,3-tricarboxylate <=> (2S,3R)-3-Hydroxybutane-1,2,3-tricarboxylate. (2S,3R)-3-Hydroxybutane-1,2,3-tricarboxylate <=> (Z)-But-2-ene-1,2,3-tricarboxylate + H2O (R04425, EC 4.2.1.99). Catalysed by aconitate hydratase A / 2-methylisocitrate dehydratase: XNR_0780.
5) (2S,3R)-3-Hydroxybutane-1,2,3-tricarboxylate <=> Succinate. (2S,3R)-3-Hydroxybutane-1,2,3-tricarboxylate <=> Pyruvate + Succinate (R00409, EC 4.1.3.30). Catalysed by isocitrate/methylisocitrate lyase: XNR_3159; methylisocitrate lyase: XNR_0148.
6) Succinate <=> Fumarate. Reaction R02164 (XNR_3934, XNR_5663, XNR_3933, XNR_5664, XNR_3936, XNR_5662, XNR_3935), as in step 8 of module M00009.
7) Fumarate <=> (S)-Malate. Reaction R01082 (XNR_4134, XNR_4132), as in step 9 of module M00009.
8) (S)-Malate <=> Oxaloacetate. Reaction R00342 (XNR_3877), as in step 10 of module M00009.

Glyoxylate cycle (module M00012, complete in this genome)
1) Acetyl-CoA + Oxaloacetate <=> Citrate. Reaction R00351 (XNR_0149, XNR_2268, XNR_4231), as in step 1 of module M00009.
2) Citrate <=> cis-Aconitate. Reaction R01325 (XNR_0780), as in step 2 of module M00009.
3) cis-Aconitate <=> Isocitrate. Reaction R01900 (XNR_0780), as in step 2 of module M00009.
4) Isocitrate <=> Glyoxylate. Isocitrate <=> Succinate + Glyoxylate (R00479, EC 4.1.3.1). Catalysed by isocitrate/methylisocitrate lyase: XNR_3159.
5) Acetyl-CoA + Glyoxylate <=> (S)-Malate. (S)-Malate + CoA <=> Acetyl-CoA + H2O + Glyoxylate (R00472, EC 2.3.3.9). Catalysed by malate synthase: XNR_0145, XNR_0572, XNR_3160.
6) (S)-Malate <=> Oxaloacetate. Reaction R00342 (XNR_3877), as in step 10 of module M00009.

Lycopene biosynthesis, geranylgeranyl-PP => lycopene (module M00097, complete in this genome)
1) Geranylgeranyl diphosphate <=> Prephytoene diphosphate. 2 Geranylgeranyl diphosphate <=> Diphosphate + Prephytoene diphosphate (R02065, EC 2.5.1.32). Catalysed by 15-cis-phytoene synthase: XNR_0271, XNR_5685.
2) Prephytoene diphosphate <=> 15-cis-Phytoene. Prephytoene diphosphate <=> Diphosphate + 15-cis-Phytoene (R04218, EC 2.5.1.32). Catalysed by 15-cis-phytoene synthase: XNR_0271, XNR_5685.
3) 15-cis-Phytoene <=> 15,9'-dicis-Phytofluene. Reaction R09653. No gene is listed for this step.
4) 15,9'-dicis-Phytofluene <=> 9,15,9'-tricis-zeta-Carotene. Reaction R09654. No gene is listed for this step.
5) 9,15,9'-tricis-zeta-Carotene <=> 9,9'-dicis-zeta-Carotene. Reaction R09655. No gene is listed for this step.
6) 9,9'-dicis-zeta-Carotene <=> 7,9,9'-tricis-Neurosporene. Reaction R09656. No gene is listed for this step.
7) 7,9,9'-tricis-Neurosporene <=> 7,9,7',9'-tetracis-Lycopene. Reaction R09658. No gene is listed for this step.
8) 7,9,7',9'-tetracis-Lycopene <=> Lycopene. Reaction R07512. No gene is listed for this step.
9) From the product of step 2: 15-cis-Phytoene <=> all-trans-Phytofluene. 15-cis-Phytoene + Acceptor <=> all-trans-Phytofluene + Reduced acceptor (R09692, EC 1.3.99.28, 1.3.99.29, 1.3.99.31). Catalysed by phytoene desaturase: XNR_5684.
10) all-trans-Phytofluene <=> all-trans-zeta-Carotene. all-trans-Phytofluene + Acceptor <=> all-trans-zeta-Carotene + Reduced acceptor (R04787, EC 1.3.99.28, 1.3.99.29, 1.3.99.31). Catalysed by phytoene desaturase: XNR_5684.
11) all-trans-zeta-Carotene <=> all-trans-Neurosporene. all-trans-zeta-Carotene + Reduced acceptor + Oxygen <=> all-trans-Neurosporene + 2 H2O + Acceptor (R04798, EC 1.3.99.26, 1.3.99.28, 1.3.99.31). Catalysed by phytoene desaturase: XNR_5684.
12) all-trans-Neurosporene <=> Lycopene. all-trans-Neurosporene + Reduced acceptor + Oxygen <=> Lycopene + Acceptor + 2 H2O (R04800, EC 1.3.99.26, 1.3.99.31). Catalysed by phytoene desaturase: XNR_5684.

Purine degradation, xanthine => urea (module M00546, complete in this genome)
1) Xanthine <=> Urate. Xanthine + NAD+ + H2O <=> Urate + NADH + H+ (R02103, EC 1.17.1.4). Catalysed by xanthine dehydrogenase YagR molybdenum-binding subunit: XNR_0569; xanthine dehydrogenase YagS FAD-binding subunit: XNR_0570; xanthine dehydrogenase YagT iron-sulfur-binding subunit: XNR_0571.
2) Urate <=> 5-Hydroxyisourate. Urate + Oxygen + H2O <=> 5-Hydroxyisourate + Hydrogen peroxide (R02106, EC 1.7.3.3). Catalysed by urate oxidase: XNR_0633.
3) 5-Hydroxyisourate <=> 5-Hydroxy-2-oxo-4-ureido-2,5-dihydro-1H-imidazole-5-carboxylate. 5-Hydroxyisourate + H2O <=> 5-Hydroxy-2-oxo-4-ureido-2,5-dihydro-1H-imidazole-5-carboxylate (R06601, EC 3.5.2.17). Catalysed by 5-hydroxyisourate hydrolase: XNR_0634.
4) 5-Hydroxy-2-oxo-4-ureido-2,5-dihydro-1H-imidazole-5-carboxylate <=> (S)-Allantoin. 5-Hydroxy-2-oxo-4-ureido-2,5-dihydro-1H-imidazole-5-carboxylate <=> (S)-Allantoin + CO2 (R06604, EC 4.1.1.97). Catalysed by 2-oxo-4-hydroxy-4-carboxy-5-ureidoimidazoline decarboxylase: XNR_0635, XNR_3937.
5) (S)-Allantoin <=> Allantoate. (S)-Allantoin + H2O <=> Allantoate (R02425, EC 3.5.2.5). Catalysed by allantoinase: XNR_0565.
6) Allantoate <=> Urea. Allantoate + H2O <=> (S)-Ureidoglycolate + Urea (R02422, EC 3.5.3.4). Catalysed by allantoicase: XNR_4302.

Pyrimidine deoxyribonucleotide biosynthesis, UDP => dTTP (module M00938, complete in this genome)
1) UDP <=> dUDP. Reaction R02018 (XNR_1059, XNR_1577, XNR_1578), as in step 7 of module M00053.
2) dUDP <=> dUTP. Reaction R02331 (XNR_4333), as in step 8 of module M00053.
3) dUTP <=> dUMP. dUTP + H2O <=> dUMP + Diphosphate (R02100, EC 3.6.1.23). Catalysed by dUTP diphosphatase: XNR_1004.
4) dUMP <=> dTMP. 5,10-Methylenetetrahydrofolate + dUMP + NADPH + H+ <=> Tetrahydrofolate + dTMP + NADP+ (R06613, EC 2.1.1.148). Catalysed by thymidylate synthase (FAD): XNR_1124.
5) dTMP <=> dTDP. ATP + dTMP <=> ADP + dTDP (R02094, EC 2.7.4.9). Catalysed by dTMP kinase: XNR_2700.
6) dTDP <=> dTTP. ATP + dTDP <=> ADP + dTTP (R02093, EC 2.7.4.6). Catalysed by nucleoside-diphosphate kinase: XNR_4333.

Adenine ribonucleotide degradation, AMP => Urate (module M00958, complete in this genome)
1) AMP <=> IMP. Reaction R00181. No gene is listed for this step.
2) IMP <=> Inosine. IMP + H2O <=> Inosine + Orthophosphate (R01126, EC 3.1.3.5). Catalysed by 5'-nucleotidase: XNR_3310; 5'-nucleotidase: XNR_1749.
3) From the substrate of step 1: AMP <=> Adenosine. AMP + H2O <=> Adenosine + Orthophosphate (R00183, EC 3.1.3.5). Catalysed by 5'-nucleotidase: XNR_3310; 5'-nucleotidase: XNR_1749.
4) Adenosine <=> Inosine. Adenosine + H2O <=> Inosine + Ammonia (R01560, EC 3.5.4.4). Catalysed by adenosine deaminase: XNR_3702, XNR_3991; purine-nucleoside/S-methyl-5'-thioadenosine phosphorylase / adenosine deaminase: XNR_4798.
5) Inosine <=> Hypoxanthine. Inosine + Orthophosphate <=> Hypoxanthine + alpha-D-Ribose 1-phosphate (R01863, EC 2.4.2.1). Catalysed by purine-nucleoside phosphorylase: XNR_4012; purine-nucleoside/S-methyl-5'-thioadenosine phosphorylase / adenosine deaminase: XNR_4798.
6) Hypoxanthine <=> Xanthine. Hypoxanthine + NAD+ + H2O <=> Xanthine + NADH + H+ (R01768, EC 1.17.1.4). Catalysed by xanthine dehydrogenase YagR molybdenum-binding subunit: XNR_0569; xanthine dehydrogenase YagS FAD-binding subunit: XNR_0570; xanthine dehydrogenase YagT iron-sulfur-binding subunit: XNR_0571.
7) Xanthine <=> Urate. Reaction R02103 (XNR_0569, XNR_0570, XNR_0571), as in step 1 of module M00546.

Menaquinone biosynthesis, futalosine pathway (module M00930, complete in this genome)
1) Chorismate <=> 3-[(1-Carboxyvinyl)oxy]benzoate. Chorismate <=> 3-[(1-Carboxyvinyl)oxy]benzoate + H2O (R10666, EC 4.2.1.151). Catalysed by chorismate dehydratase: XNR_3585.
2) 3-[(1-Carboxyvinyl)oxy]benzoate <=> 6-Amino-6-deoxyfutalosine. S-Adenosyl-L-methionine + 3-[(1-Carboxyvinyl)oxy]benzoate + H2O <=> 6-Amino-6-deoxyfutalosine + L-Methionine + HCO3- (R10667, EC 2.5.1.120). Catalysed by aminodeoxyfutalosine synthase: XNR_3569.
3) 6-Amino-6-deoxyfutalosine <=> Futalosine. 6-Amino-6-deoxyfutalosine + H2O <=> Futalosine + Ammonia (R10695, EC 3.5.4.40). Catalysed by aminodeoxyfutalosine deaminase: XNR_1181.
4) Futalosine <=> Dehypoxanthine futalosine. Futalosine + H2O <=> Dehypoxanthine futalosine + Hypoxanthine (R08587, EC 3.2.2.26). Catalysed by futalosine hydrolase: XNR_2324.
5) Dehypoxanthine futalosine <=> Cyclic dehypoxanthine futalosine. Dehypoxanthine futalosine + S-Adenosyl-L-methionine <=> Cyclic dehypoxanthine futalosine + 5'-Deoxyadenosine + L-Methionine (R08588, EC 1.21.98.1). Catalysed by cyclic dehypoxanthinyl futalosine synthase: XNR_3624.
6) Cyclic dehypoxanthine futalosine <=> 1,4-Dihydroxy-6-naphthoate. Cyclic dehypoxanthine futalosine <=> 1,4-Dihydroxy-6-naphthoate + Glycerone (R08589, EC 4.1.99.29). Catalysed by 5,8-dihydroxy-2-naphthoate synthase: XNR_2325.

Ornithine-ammonia cycle (module M00978, complete in this genome)
1) Ammonia <=> L-Glutamine. ATP + L-Glutamate + Ammonia <=> ADP + Orthophosphate + L-Glutamine (R00253, EC 6.3.1.2). Catalysed by glutamine synthetase: XNR_4631, XNR_4658, XNR_4684, XNR_5219.
2) L-Glutamine <=> Carbamoyl phosphate. 2 ATP + L-Glutamine + HCO3- + H2O <=> 2 ADP + Orthophosphate + L-Glutamate + Carbamoyl phosphate (R00575, EC 6.3.5.5). Catalysed by carbamoyl-phosphate synthase large subunit: XNR_5368; carbamoyl-phosphate synthase small subunit: XNR_5367.
3) Carbamoyl phosphate <=> L-Citrulline. Carbamoyl phosphate + L-Ornithine <=> Orthophosphate + L-Citrulline (R01398, EC 2.1.3.3). Catalysed by ornithine carbamoyltransferase: XNR_0818.
4) L-Citrulline <=> N-(L-Arginino)succinate. ATP + L-Citrulline + L-Aspartate <=> AMP + Diphosphate + N-(L-Arginino)succinate (R01954, EC 6.3.4.5). Catalysed by argininosuccinate synthase: XNR_1514.
5) N-(L-Arginino)succinate <=> L-Arginine. N-(L-Arginino)succinate <=> Fumarate + L-Arginine (R01086, EC 4.3.2.1). Catalysed by argininosuccinate lyase: XNR_5276.
6) L-Arginine <=> CO2 + Ammonia. L-Arginine + 2 H2O <=> L-Ornithine + CO2 + 2 Ammonia (R13308, EC 3.5.3.27). Catalysed by arginine dihydrolase: XNR_4607.

Ornithine biosynthesis, glutamate => ornithine (module M00028, complete in this genome)
1) L-Glutamate <=> N-Acetyl-L-glutamate. Acetyl-CoA + L-Glutamate <=> CoA + N-Acetyl-L-glutamate (R00259, EC 2.3.1.1). Catalysed by amino-acid N-acetyltransferase: XNR_3480; glutamate N-acetyltransferase / amino-acid N-acetyltransferase: XNR_5266; N-acetylglutamate synthase: XNR_1674.
2) N-Acetyl-L-glutamate <=> N-Acetyl-L-glutamate 5-phosphate. ATP + N-Acetyl-L-glutamate <=> ADP + N-Acetyl-L-glutamate 5-phosphate (R02649, EC 2.7.2.8). Catalysed by acetylglutamate kinase: XNR_5267.
3) N-Acetyl-L-glutamate 5-phosphate <=> N-Acetyl-L-glutamate 5-semialdehyde. N-Acetyl-L-glutamate 5-semialdehyde + Orthophosphate + NADP+ <=> N-Acetyl-L-glutamate 5-phosphate + NADPH + H+ (R03443, EC 1.2.1.38). Catalysed by N-acetyl-gamma-glutamyl-phosphate reductase: XNR_5265.
4) N-Acetyl-L-glutamate 5-semialdehyde <=> N-Acetylornithine. N-Acetylornithine + 2-Oxoglutarate <=> N-Acetyl-L-glutamate 5-semialdehyde + L-Glutamate (R02283, EC 2.6.1.11). Catalysed by acetylornithine/N-succinyldiaminopimelate aminotransferase: XNR_5268.
5) N-Acetylornithine <=> L-Ornithine. N-Acetylornithine + L-Glutamate <=> L-Ornithine + N-Acetyl-L-glutamate (R02282, EC 2.3.1.35). Catalysed by glutamate N-acetyltransferase / amino-acid N-acetyltransferase: XNR_5266.

Guanine ribonucleotide biosynthesis, IMP => GDP,GTP (module M00050, complete in this genome)
1) IMP <=> Xanthosine 5'-phosphate. IMP + NAD+ + H2O <=> Xanthosine 5'-phosphate + NADH + H+ (R01130, EC 1.1.1.205). Catalysed by IMP dehydrogenase: XNR_3806, XNR_3807.
